Clavulanic acid biosynthesis in Xenorhabdus nematophila (strain ATCC 19061 / DSM 3370 / LMG 1036 / NCIB 9965 / AN6)
Subsystem of Path2Models BMID000000141223, a genome-scale metabolic model of Xenorhabdus nematophila (strain ATCC 19061 / DSM 3370 / LMG 1036 / NCIB 9965 / AN6). It holds 3 reactions and 3 genes.
The model assigns no subsystems; reactions are grouped by the KEGG pathway of their KEGG reaction, so a group may be only a fragment of its pathway. Arrows are two-way because the pipeline did not curate directions.

reaction | equation | compartment | EC | gene rule | PMID
deoxyamidinoproclavaminate,2-oxoglutarate:oxygen oxidoreductase (3-hydroxylating) | CO(2) + amidinoproclavaminic acid zwitterion + succinate(2-) <=> deoxyamidinoproclavaminic acid zwitterion + 2-oxoglutarate + dioxygen | intracellular | 1.14.11.21 | MetaCyc_GHY4_2155_MONOMER or MetaCyc_GHY4_2455_MONOMER or MetaCyc_GHY4_4025_MONOMER | -
dihydroclavaminate,2-oxoglutarate:oxygen oxidoreductase (desaturating) | CO(2) + H2O + clavaminic acid zwitterion + succinate(2-) <=> dihydroclavaminic acid zwitterion + 2-oxoglutarate + dioxygen | intracellular | 1.14.11.21 | MetaCyc_GHY4_2155_MONOMER or MetaCyc_GHY4_2455_MONOMER or MetaCyc_GHY4_4025_MONOMER | -
proclavaminate,2-oxoglutarate:oxygen oxidoreductase (cyclyzing) | CO(2) + dihydroclavaminic acid zwitterion + H2O + succinate(2-) <=> proclavaminic acid zwitterion + 2-oxoglutarate + dioxygen | intracellular | 1.14.11.21 | MetaCyc_GHY4_2155_MONOMER or MetaCyc_GHY4_2455_MONOMER or MetaCyc_GHY4_4025_MONOMER | -

Genes: MetaCyc_GHY4_2155_MONOMER, MetaCyc_GHY4_2455_MONOMER, MetaCyc_GHY4_4025_MONOMER